A KEGG organism pathway
Organism: Staphylococcus aureus subsp. aureus USA300_FPR3757 (CA-MRSA) (Prokaryotes > Bacteria > Bacilli > Staphylococcus)
Genes are placed on KEGG's reference pathway by orthology. The organism may not use every step.

Reactions:
* L-Aspartate => 4-Phospho-L-aspartate. ATP + L-Aspartate <=> ADP + 4-Phospho-L-aspartate (R00480, EC 2.7.2.4). Catalysed by aspartate kinase: SAUSA300_1225, SAUSA300_1286.
* Pyruvate + L-Aspartate 4-semialdehyde => (2S,4S)-4-Hydroxy-2,3,4,5-tetrahydrodipicolinate. L-Aspartate 4-semialdehyde + Pyruvate <=> (2S,4S)-4-Hydroxy-2,3,4,5-tetrahydrodipicolinate + H2O (R10147, EC 4.3.3.7). Catalysed by 4-hydroxy-tetrahydrodipicolinate synthase: dapA (SAUSA300_1288).
* (2S,4S)-4-Hydroxy-2,3,4,5-tetrahydrodipicolinate => 2,3,4,5-Tetrahydrodipicolinate. 2,3,4,5-Tetrahydrodipicolinate + NAD+ + H2O <=> (2S,4S)-4-Hydroxy-2,3,4,5-tetrahydrodipicolinate + NADH + H+ (R04198, EC 1.17.1.8). Catalysed by 4-hydroxy-tetrahydrodipicolinate reductase: dapB (SAUSA300_1289).
* (2S,4S)-4-Hydroxy-2,3,4,5-tetrahydrodipicolinate => 2,3,4,5-Tetrahydrodipicolinate. 2,3,4,5-Tetrahydrodipicolinate + NADP+ + H2O <=> (2S,4S)-4-Hydroxy-2,3,4,5-tetrahydrodipicolinate + NADPH + H+ (R04199, EC 1.17.1.8). Catalysed by 4-hydroxy-tetrahydrodipicolinate reductase: dapB.

Other genes on the map:
* asd (SAUSA300_1287): aspartate semialdehyde dehydrogenase [K00133; EC 1.2.1.11]

This pathway is Monobactam biosynthesis - Staphylococcus aureus subsp. aureus USA300_FPR3757 (CA-MRSA).
KEGG pathway saa00261
Class: Metabolism > Biosynthesis of other secondary metabolites
